SRR9220107.asm1 (Gibbons-Lab/2021_microbiome_course_data): Selenoamino acid metabolism
Organism: an organism or community that the file does not name
4 reactions and 6 genes.
The model file names no subsystems; reactions are grouped by the subsystem or pathway that their identifiers have in BiGG, VMH, KEGG or MetaCyc, so a group may be only a fragment of its pathway.

- ATP + H+ + Selenate -> Adenylylselenate + Diphosphate in the cytosol. Selenate adenylyltransferase (EC 2.7.7.4), encoded by k141_54_96 or (k141_54_97 and k141_54_98).
- Adenylylselenate + ATP -> 3'-Phosphoadenylylselenate + ADP + H+ in the cytosol. Adenylyl-selenate kinase (EC 2.7.1.25), encoded by k141_54_96 or (k141_54_97 and k141_54_98).
- O-Acetyl-L-serine + Selenide -> Acetate + Selenocysteine in the cytosol. O3-Acetyl-L-serine acetate-lyase (adding hydrogen sulfide), cytosol (EC 2.5.1.47), encoded by k141_253_32 or k141_253_38.
- NADPH + Selenocysteine -> L-Alanine + NADP+ + Selenide in the cytosol. Selenocysteine lyase (nadph), encoded by k141_214_16.